One subsystem of Streptococcus infantarius subsp. infantarius ATCC BAA-102 (cgj-tang/MAMBO_MCMC_run), a genome-scale metabolic model of Streptococcus infantarius subsp. infantarius: 3 reactions and 3 genes.
The model file names no subsystems; reactions are grouped by the subsystem or pathway that their identifiers have in BiGG, VMH, KEGG or MetaCyc, so a group may be only a fragment of its pathway.

1. malic enzyme (NAD), EC 1.1.1.38
   (S)-malate(2-) + NAD+ => CO2 + NADH + pyruvate  (cytosol)
   Genes: 0000000.0.peg.24

2. inorganic diphosphatase, EC 3.6.1.1
   H2O + Diphosphate => H+ + 2 phosphate  (cytosol)
   Genes: 0000000.0.peg.1690

3. phosphoenolpyruvate carboxykinase, EC 4.1.1.49
   ATP + Oxaloacetate => ADP + CO2 + Phosphoenolpyruvate  (cytosol)
   Genes: 471872.6.peg.1198

Subsystem: Anaplerotic Reactions